iCN718 strain model 470.3106: Aminosugars metabolism
Organism: Acinetobacter baumannii strain 470.3106
9 reactions and 7 genes.

1. Glutamine-fructose-6-phosphate transaminase, EC 2.6.1.16
   D-Fructose 6-phosphate + L-Glutamine → D-Glucosamine 6-phosphate + L-Glutamate  (cytosol)
   Genes: ABAYE0089

2. Phosphoglucosamine mutase, EC 5.4.2.10
   D-Glucosamine 1-phosphate ⇌ D-Glucosamine 6-phosphate  (cytosol)
   Genes: ABAYE0167

3. Glucosamine-1-phosphate N-acetyltransferase, EC 2.3.1.157, 2.3.1.4
   Acetyl-CoA + D-Glucosamine 1-phosphate → N-Acetyl-D-glucosamine 1-phosphate + CoA + H+  (cytosol)
   Genes: ABAYE0090

4. UDP-N-acetylglucosamine diphosphorylase, EC 2.7.7.23
   N-Acetyl-D-glucosamine 1-phosphate + H+ + UTP C9H11N2O15P3 ⇌ Diphosphate + UDP-N-acetyl-D-glucosamine  (cytosol)
   Genes: ABAYE0090

5. UDP-N-acetyl-D-glucosamine 2-epimerase (Hydrolysis), EC 3.2.1.183, 5.1.3.14, 5.1.3.7
   H2O + UDP-N-acetyl-D-glucosamine ⇌ N-Acetyl-D-mannosamine + H+ + UDP C9H11N2O12P2  (cytosol)
   Genes: ABAYE0969

6. UDP-N-acetylglucosamine 2-epimerase, EC 5.1.3.14
   UDP-N-acetyl-D-glucosamine ⇌ UDP-N-acetyl-D-mannosamine  (cytosol)
   Genes: ABAYE0969

7. UDP-N-acetylglucosamine 1-carboxyvinyltransferase, EC 2.5.1.7
   Phosphoenolpyruvate + UDP-N-acetyl-D-glucosamine → Phosphate + UDP-N-acetyl-3-O-(1-carboxyvinyl)-D-glucosamine  (cytosol)
   Genes: ABAYE3133

8. UDP-N-acetylenolpyruvoylglucosamine reductase, EC 1.3.1.98
   H+ + NADPH + UDP-N-acetyl-3-O-(1-carboxyvinyl)-D-glucosamine → NADP+ + UDP-N-acetylmuramate  (cytosol)
   Genes: ABAYE1526

9. Beta-N-acetylhexosaminidase, cytosol, EC 3.2.1.52
   N,N'-diacetylchitobiose + H2O → 2 N-Acetyl-D-glucosamine  (cytosol)
   Genes: ABAYE3272

Genes: ABAYE0089, ABAYE0167, ABAYE0090, ABAYE0969, ABAYE3133, ABAYE1526, ABAYE3272